Ethylbenzene degradation in Paracoccus denitrificans (strain Pd 1222)
Subsystem of Path2Models BMID000000140337, a genome-scale metabolic model of Paracoccus denitrificans (strain Pd 1222). It holds 2 reactions and 3 genes.
The model assigns no subsystems; reactions are grouped by the KEGG pathway of their KEGG reaction, so a group may be only a fragment of its pathway. Arrows are two-way because the pipeline did not curate directions.

1. R05506 (MNXR59866_i), EC 2.3.1.-, 2.3.1.16
   CoA + 3-oxo-3-phenylpropionyl-CoA <-> acetyl-CoA(4-) + benzoyl-CoA  (intracellular)
   Genes: Pden_3226

2. R05440 (MNXR16109_i), EC 1.14.12.-
   H(+) + NADH(2-) + ethylbenzene + dioxygen <-> cis-1,2-dihydro-3-ethylcatechol + NAD(+)  (intracellular)
   Genes: Pden_2324 or Pden_3463